One subsystem of Path2Models BMID000000142621, a genome-scale metabolic model of Thermacetogenium phaeum (strain ATCC BAA-254 / DSM 12270 / PB): 15 reactions and 13 genes.
The model assigns no subsystems; reactions are grouped by the KEGG pathway of their KEGG reaction, so a group may be only a fragment of its pathway. Arrows are two-way because the pipeline did not curate directions.

1. chorismate:L-glutamine aminotransferase, EC 2.6.1.85
   chorismate(2-) + L-glutamine zwitterion <-> 4-amino-4-deoxychorismate(1-) + L-glutamate  (intracellular)
   Genes: Tph_c20550
   KEGG R01716

2. Tetrahydrofolyl-[Glu](n):L-glutamate gamma-ligase (ADP-forming), EC 6.3.2.17
   Tetrahydrofolyl-[Glu](n) + ATP + L-glutamate <-> Tetrahydrofolyl-[Glu](n) + ADP + phosphate  (intracellular)
   Genes: Tph_c05920
   KEGG R04241

3. Tetrahydrofolate:L-glutamate gamma-ligase (ADP-forming), EC 6.3.2.17
   ATP + (6S)-5,6,7,8-tetrahydrofolate + L-glutamate <-> a tetrahydrofolate-glutamate + ADP + phosphate  (intracellular)
   Genes: Tph_c05920
   KEGG R00942

4. 7,8-dihydropteroate:L-glutamate ligase (ADP-forming), EC 6.3.2.12, 6.3.2.17
   H(+) + dihydrofolate(2-) + ADP + phosphate <-> ATP + L-glutamate + 7,8-dihydropteroate  (intracellular)
   Genes: Tph_c05920
   KEGG R02237

5. 2-amino-4-hydroxy-6-hydroxymethyl-7,8-dihydropteridine-diphosphate:4-aminobenzoate 2-amino-4-hydroxydihydropteridine-6-methenyltransferase, EC 2.5.1.15
   2-Amino-4-hydroxy-6-hydroxymethyl-7,8-dihydropteridine diphosphate + 4-aminobenzoate <-> diphosphate(3-) + 7,8-dihydropteroate  (intracellular)
   Genes: Tph_c26760
   KEGG R03067

6. 2-amino-4-hydroxy-6-hydroxymethyl-7,8-dihydropteridine:4-aminobenzoate 2-amino-4-hydroxydihydropteridine-6-methenyltransferase, EC 2.5.1.15
   H2O + 7,8-dihydropteroate <-> 4-aminobenzoate + 2-amino-6-(hydroxymethyl)-7,8-dihydropteridin-4-ol  (intracellular)
   Genes: Tph_c26760
   KEGG R03066

7. ATP:2-amino-4-hydroxy-6-hydroxymethyl-7,8-dihydropteridine 6'-pyrophosphotransferase, EC 2.7.6.3
   H(+) + 2-Amino-4-hydroxy-6-hydroxymethyl-7,8-dihydropteridine diphosphate + AMP <-> ATP + 2-amino-6-(hydroxymethyl)-7,8-dihydropteridin-4-ol  (intracellular)
   Genes: Tph_c26740
   KEGG R03503

8. 2-amino-4-hydroxy-6-(D-erythro-1,2,3-trihydroxypropyl)-7,8-dihydropteridine glycolaldehyde-lyase, EC 4.1.2.25
   7,8-dihydroneopterin <-> glycolaldehyde + 2-amino-6-(hydroxymethyl)-7,8-dihydropteridin-4-ol  (intracellular)
   Genes: Tph_c26750
   KEGG R03504

9. GTP 8,9-lyase (cyclic pyranopterin monophosphate-forming), EC 4.1.99.18
   H2O + GTP <-> diphosphate(3-) + cyclic pyranopterin monophosphate hydrate  (intracellular)
   Genes: Tph_c01580 or Tph_c01630 or Tph_c08330 or Tph_c08340
   KEGG R09394

10. R09395
   cyclic pyranopterin monophosphate hydrate + 2 a sulfur acceptor <-> Molybdopterin  (intracellular)
   Genes: Tph_c04190 or Tph_c08230
   KEGG R09395

11. 2-Amino-4-hydroxy-6-(erythro-1,2,3-trihydroxypropyl) dihydropteridine triphosphate hydrolase, EC 3.5.4.16
   H(+) + H2O + 7,8-dihydroneopterin 3'-triphosphate(4-) <-> 2,5-Diamino-6-(5'-triphosphoryl-3',4'-trihydroxy-2'-oxopentyl)- amino-4-oxopyrimidine  (intracellular)
   Genes: Tph_c14930
   KEGG R04639

12. 2,5-Diaminopyrimidine nucleoside triphosphate mutase, EC 3.5.4.16
   H(+) + triaminopyrimidine triphosphate <-> 2,5-Diamino-6-(5'-triphosphoryl-3',4'-trihydroxy-2'-oxopentyl)- amino-4-oxopyrimidine  (intracellular)
   Genes: Tph_c14930
   KEGG R05048

13. GTP 8,9-hydrolase, EC 3.5.4.16
   H(+) + H2O + GTP <-> Formamidopyrimidine nucleoside triphosphate  (intracellular)
   Genes: Tph_c14930
   KEGG R00428

14. formamidopyrimidine nucleoside triphosphate amidohydrolase, EC 3.5.4.16
   H2O + Formamidopyrimidine nucleoside triphosphate <-> 2 H(+) + formate + triaminopyrimidine triphosphate  (intracellular)
   Genes: Tph_c14930
   KEGG R05046

15. 7-aminomethyl-7-carbaguanine:NADP+ oxidoreductase, EC 1.7.1.13
   3 H(+) + 7-cyano-7-deazaguanine + 2 NADPH <-> 7-ammoniomethyl-7-deazaguanine + 2 NADP(+)  (intracellular)
   Genes: Tph_c18380
   KEGG R07605

Genes: Tph_c20550, Tph_c05920, Tph_c26760, Tph_c26740, Tph_c26750, Tph_c14930, Tph_c01580, Tph_c01630, Tph_c08330, Tph_c08340, Tph_c04190, Tph_c08230, Tph_c18380

Subsystem: Folate biosynthesis